One subsystem of Negativibacillus_faecipullorum_corn_gapFilled_adapted (ParkinsonLab/Chicken_microbiome), a genome-scale metabolic model of an organism or community that the file does not name: 3 reactions and 3 genes.

1. Acetyl-CoA carbon-dioxide ligase, EC 2.1.3.15
   Acetyl-CoA + carboxybiotin → Malonyl-CoA + BIOT  (cytosol)
   Genes: k141_752_1040_1834 and k141_752_172_1008

2. biotin-carboxyl-carrier-protein:carbon-dioxide ligase (ADP-forming), EC 6.3.4.14
   ATP + H2CO3 + Holo-[carboxylase] → Phosphate + H+ + ADP + Carboxybiotin-carboxyl-carrier protein  (cytosol)
   Genes: k141_720_3571_4848
   KEGG R04385; MetaNetX MNXR96330

3. Acetyl-CoA:carbon-dioxide ligase (ADP-forming), EC 2.1.3.15
   Acetyl-CoA + Carboxybiotin-carboxyl-carrier protein → Malonyl-CoA + Holo-[carboxylase]  (cytosol)
   Genes: k141_752_1040_1834 and k141_752_172_1008
   KEGG R04386; MetaNetX MNXR95220

Genes: k141_752_1040_1834, k141_752_172_1008, k141_720_3571_4848

Subsystem: glyoxylate assimilation